One subsystem of GCF_009696405.1 (pascalaldo/bigg_models_data), a genome-scale metabolic model of an organism or community that the file does not name: 5 reactions and 1 gene.
The model file names no subsystems; reactions are grouped by the subsystem or pathway that their identifiers have in BiGG, VMH, KEGG or MetaCyc, so a group may be only a fragment of its pathway.

reaction | equation | compartment | EC | gene rule | PMID
Beta Alaninamide amidohydrolase | Beta Alaninamide + H2O -> Beta-Alanine + Ammonium | cytosol | - | CLOINNGCF_009696405_06925 | -
Beta alanine L alanine dipeptidase | Beta alanylL alanine + H2O -> D-Alanine + L-Alanine | cytosol | - | CLOINNGCF_009696405_06925 | -
Beta alanine beta alanine dipeptidase | Beta alanyl beta alanine + H2O -> 2 D-Alanine | cytosol | - | CLOINNGCF_009696405_06925 | -
Beta alanine L glycine dipeptidase | Beta alanylL glycine + H2O -> D-Alanine + Glycine | cytosol | - | CLOINNGCF_009696405_06925 | -
Beta alanine L leucine dipeptidase | Beta alanylL leucine + H2O -> D-Alanine + L-Leucine | cytosol | - | CLOINNGCF_009696405_06925 | -

Subsystem: Alternate Carbon and Nitrogen source, Dipeptide Metabolism